One subsystem of Path2Models BMID000000140347, a genome-scale metabolic model of Aggregatibacter actinomycetemcomitans ANH9381: 23 reactions and 29 genes.
The model assigns no subsystems; reactions are grouped by the KEGG pathway of their KEGG reaction, so a group may be only a fragment of its pathway. Arrows are two-way because the pipeline did not curate directions.

reaction | equation | compartment | EC | gene rule | PMID
oxalosuccinate carboxy-lyase (2-oxoglutarate-forming) | H(+) + oxalatosuccinate(3-) <=> CO(2) + 2-oxoglutarate | intracellular | 1.1.1.41, 1.1.1.42, 4.1.1.- | - | -
R00621 | 2 H(+) + 2-oxoglutarate + Thiamine diphosphate <=> CO(2) + 3-Carboxy-1-hydroxypropyl-ThPP | intracellular | 1.2.4.2 | ANH9381_2133 or ANH9381_1579 or ANH9381_2132 | -
R03316 | [Dihydrolipoyllysine-residue succinyltransferase] S-succinyldihydrolipoyllysine + Thiamine diphosphate <=> 3-Carboxy-1-hydroxypropyl-ThPP + Enzyme N6-(lipoyl)lysine | intracellular | 1.2.4.2 | ANH9381_2133 or ANH9381_1579 or ANH9381_2132 | -
R03270 | H(+) + [Dihydrolipoyllysine-residue acetyltransferase] S-acetyldihydrolipoyllysine + Thiamine diphosphate <=> 2-Hydroxyethyl-ThPP + Enzyme N6-(lipoyl)lysine | intracellular | 1.2.4.1 | ANH9381_1577 or ANH9381_1578 or ANH9381_1579 | -
pyruvate:thiamin diphosphate acetaldehydetransferase (decarboxylating) | H(+) + H(+) + pyruvate + Thiamine diphosphate <=> CO(2) + 2-Hydroxyethyl-ThPP | intracellular | 1.2.4.1, 2.2.1.6, 4.1.1.1 | ANH9381_1577 or ANH9381_0682 or ANH9381_1578 or ANH9381_1579 or MetaCyc_GHNV_1525_MONOMER or MetaCyc_GHNV_1526_MONOMER | -
ATP:oxaloacetate carboxy-lyase (transphosphorylating;phosphoenolpyruvate-forming) | CO(2) + ADP + phosphoenolpyruvate <=> ATP + oxaloacetate | intracellular | 4.1.1.49 | ANH9381_1020 or MetaCyc_GHNV_984_MONOMER or MetaCyc_GHNV_1320_MONOMER | -
(S)-malate:NAD+ oxidoreductase | H(+) + NADH(2-) + oxaloacetate <=> NAD(+) + (S)-malate | intracellular | 1.1.1.299, 1.1.1.37, 1.1.1.38 | ANH9381_1433 | -
(S)-malate hydro-lyase (fumarate-forming) | H2O + fumarate(2-) <=> (S)-malate | intracellular | 4.2.1.2 | ANH9381_1380 or MetaCyc_GHNV_1336_MONOMER or MetaCyc_GHNV_1621_MONOMER | -
enzyme N6-(dihydrolipoyl)lysine:NAD+ oxidoreductase | H(+) + NADH(2-) + Enzyme N6-(lipoyl)lysine <=> dihydrolipoylprotein + NAD(+) | intracellular | 1.8.1.4 | ANH9381_1579 or ANH9381_2132 or ANH9381_2133 or ANH9381_1577 or ANH9381_1578 | -
acetyl-CoA:enzyme N6-(dihydrolipoyl)lysine S-acetyltransferase | dihydrolipoylprotein + acetyl-CoA(4-) <=> CoA + [Dihydrolipoyllysine-residue acetyltransferase] S-acetyldihydrolipoyllysine | intracellular | 2.3.1.12 | ANH9381_1578 or ANH9381_1577 or ANH9381_1579 | -
succinyl-CoA:enzyme N6-(dihydrolipoyl)lysine S-succinyltransferase | dihydrolipoylprotein + succinyl-CoA(5-) <=> CoA + [Dihydrolipoyllysine-residue succinyltransferase] S-succinyldihydrolipoyllysine | intracellular | 2.3.1.61 | ANH9381_2132 or ANH9381_1579 or ANH9381_2133 | -
GTP:oxaloacetate carboxy-lyase (adding GTP;phosphoenolpyruvate-forming) | H(+) + oxaloacetate + GTP <=> CO(2) + GDP(2-) + phosphoenolpyruvate | intracellular | 4.1.1.32 | ANH9381_1020 or MetaCyc_GHNV_984_MONOMER or MetaCyc_GHNV_1320_MONOMER | -
pyruvate:ferredoxin 2-oxidoreductase (CoA-acetylating) | H(+) + CO(2) + reduced ferredoxin + acetyl-CoA(4-) <=> CoA + oxidized ferredoxin + pyruvate | intracellular | 1.2.7.-, 1.2.7.1 | ANH9381_0135 or ANH9381_1577 or ANH9381_1578 or ANH9381_1579 | -
2-oxoglutarate:ferredoxin oxidoreductase (decarboxylating) | 2 H(+) + CO(2) + 2 reduced ferredoxin + succinyl-CoA(5-) <=> CoA + 2 oxidized ferredoxin + 2-oxoglutarate | intracellular | 1.2.7.3 | ANH9381_1579 or ANH9381_2132 or ANH9381_2133 | -
Pyruvate:carbon-dioxide ligase (ADP-forming) | pyruvate + ATP + bicarbonate <=> H(+) + oxaloacetate + ADP + phosphate | intracellular | 6.4.1.1 | ANH9381_1725 or ANH9381_1726 or ANH9381_1727 or MetaCyc_GHNV_262_MONOMER | -
ITP:oxaloacetate carboxy-lyase (adding ITP; phosphoenolpyruvate-forming) | H(+) + CO(2) + phosphoenolpyruvate + IDP <=> ITP(3-) + oxaloacetate | intracellular | 4.1.1.32, 4.1.1.49 | ANH9381_1020 | -
Succinate:CoA ligase (IDP-forming) | H(+) + phosphate + IDP + succinyl-CoA(5-) <=> CoA + succinate(2-) + ITP(3-) | intracellular | 6.2.1.4 | ANH9381_2129 or ANH9381_2130 | -
Succinate:CoA ligase (ADP-forming) | ADP + phosphate + succinyl-CoA(5-) <=> CoA + succinate(2-) + ATP | intracellular | 6.2.1.4, 6.2.1.5 | ANH9381_2129 or ANH9381_2130 | -
Succinate:CoA ligase (GDP-forming) | H(+) + CoA + succinate(2-) + GTP <=> GDP(2-) + phosphate + succinyl-CoA(5-) | intracellular | 6.2.1.4 | ANH9381_2129 or ANH9381_2130 | -
Succinate:ubiquinone oxidoreductase | succinate(2-) + Ubiquinone <=> Ubiquinol + fumarate(2-) | intracellular | 1.3.5.1 | ANH9381_1134 or ANH9381_1135 or ANH9381_1136 or ANH9381_1137 | -
acetyl-CoA:oxaloacetate C-acetyltransferase (thioester-hydrolysing) | H2O + acetyl-CoA(4-) + oxaloacetate <=> H(+) + CoA + citrate | intracellular | 2.3.3.1, 2.3.3.3, 4.1.3.7 | ANH9381_1181 or ANH9381_1182 or ANH9381_1183 | -
acetyl-CoA:oxaloacetate C-acetyltransferase [(pro-S)-carboxymethyl-forming, ADP-phosphorylating] | CoA + citrate + ATP <=> acetyl-CoA(4-) + oxaloacetate + ADP + phosphate | intracellular | 2.3.3.8, 4.1.3.6 | ANH9381_1181 or ANH9381_1182 or ANH9381_1183 | -
citrate hydro-lyase (cis-aconitate-forming) | H2O + cis-aconitate(3-) <=> citrate | intracellular | 4.2.1.3, 4.2.1.4 | - | -

Subsystem: Citrate cycle (TCA cycle)